A KEGG organism pathway
Organism: Halomonas sp. RT37
The steps and any description are KEGG's general ones. This genome's genes are matched to them by orthology.
Only part of this genome's gene assignments is listed here.

[Reactions]
Phosphoenolpyruvate => Pyruvate. ATP + Pyruvate <=> ADP + Phosphoenolpyruvate (R00200, EC 2.7.1.40). Catalysed by pyruvate kinase: pyk (NFG58_16285).
Pyruvate + Thiamin diphosphate => 2-(alpha-Hydroxyethyl)thiamine diphosphate. Pyruvate + Thiamin diphosphate <=> 2-(alpha-Hydroxyethyl)thiamine diphosphate + CO2 (R00014, EC 1.2.4.1). Catalysed by pyruvate dehydrogenase E1 component: aceE (NFG58_16820).
2-(alpha-Hydroxyethyl)thiamine diphosphate + Enzyme N6-(lipoyl)lysine <=> [Dihydrolipoyllysine-residue acetyltransferase] S-acetyldihydrolipoyllysine + Thiamin diphosphate (R03270, EC 1.2.4.1). Catalysed by pyruvate dehydrogenase E1 component: aceE.
Enzyme N6-(dihydrolipoyl)lysine <=> Enzyme N6-(lipoyl)lysine. Enzyme N6-(dihydrolipoyl)lysine + NAD+ <=> Enzyme N6-(lipoyl)lysine + NADH + H+ (R07618, EC 1.8.1.4). Catalysed by dihydrolipoyl dehydrogenase: lpdA (NFG58_14640).
Ethanol <=> Acetaldehyde. Ethanol + NAD+ <=> Acetaldehyde + NADH + H+ (R00754, EC 1.1.1.1). Catalysed by acetaldehyde dehydrogenase / alcohol dehydrogenase: adhE (NFG58_02380).

This pathway is Glycolysis / Gluconeogenesis - Halomonas sp. RT37.
KEGG pathway hart00010
Class: Metabolism > Carbohydrate metabolism
